Organism: Saccharomyces cerevisiae S288C
Source: YMDB

Proteins:
Probable 1-acyl-sn-glycerol-3-phosphate acyltransferase (SLC1, YDL052C, P33333); Glycerol-3-phosphate O-acyltransferase 1 (GPT1, YBL011W, P32784); Glycerol-3-phosphate O-acyltransferase 2 (GPT2, YKR067W, P36148); Lysophospholipid acyltransferase (ALE1, YOR175C, Q08548); CDP-diacylglycerol--glycerol-3-phosphate 3-phosphatidyltransferase (PGS1, YCL004W, P25578); Phosphatidate cytidylyltransferase (CDS1, YBR029C, P38221); Cardiolipin synthase (CRD1, YDL142C, Q07560); Lipase 5 (TGL5, YOR081C, Q12043); Lipase 4 (TGL4, YKR089C, P36165); Phosphatidylglycerophosphatase GEP4, mitochondrial (GEP4, YHR100C, P38812); Taz1p (N1NWI7); Cld1p (N1P9W4); Mitochondrial distribution and morphology protein 35 (MDM35, YKL053C-A, O60200); Mitochondrial distribution and morphology protein 10 (MDM10, YAL010C, P18409); Maintenance of mitochondrial morphology protein 1 (MMM1, YLL006W, P41800); Mitochondrial distribution and morphology protein 34 (MDM34, YGL219C, P53083); Phosphatidate cytidylyltransferase, mitochondrial (TAM41, YGR046W, P53230); Protein UPS1, mitochondrial (UPS1, YLR193C, Q05776); Lysophosphatidic acid:oleoyl-CoA acyltransferase 1 (LOA1, YPR139C, Q06508); Mitochondrial distribution and morphology protein 12 (MDM12, YOL009C, Q92328)

Metabolites:
Coenzyme A; Glycerol 3-phosphate; Pyrophosphate; LPA(16:0/0:0); Cytidine triphosphate; Palmityl-CoA; Dihydroxyacetone phosphate; Cytidine monophosphate; NADPH; NADP; hexadec-2-enoyl-CoA; palmitoyl-CoA; hydron; water; phosphate; PA(16:0/16:1(9Z)); CL(12:0/14:1(9Z)/18:0/26:1(9Z)); 1-MLCL(0:0/12:0/14:1(9Z)/18:0); 2-MLCL(12:0/14:1(9Z)/18:0/0:0); CDP-DG(12:0/14:1(9Z)); CDP-DG(18:0/26:1(9Z)); PA(12:0/14:1(9Z)); PGP(16:0/16:0); PG(16:0/16:0); Glycerone phosphate

Reactions of these enzymes among the pathway's metabolites:
1. PA(12:0/14:1(9Z)) + Hydrogen Ion + Cytidine triphosphate => Pyrophosphate + CDP-DG(12:0/14:1(9Z)); enzyme: Phosphatidate cytidylyltransferase (CDS1), Phosphatidate cytidylyltransferase, mitochondrial (TAM41)
2. CDP-DG(12:0/14:1(9Z)) + Glycerol 3-phosphate => PGP(16:0/16:0) + Hydrogen Ion + Cytidine monophosphate; enzyme: CDP-diacylglycerol--glycerol-3-phosphate 3-phosphatidyltransferase (PGS1)
3. PGP(16:0/16:0) + water => phosphate + PG(16:0/16:0); enzyme: Phosphatidylglycerophosphatase GEP4, mitochondrial (GEP4)
4. PG(16:0/16:0) + CDP-DG(18:0/26:1(9Z)) => Cytidine monophosphate + Hydrogen Ion + CL(12:0/14:1(9Z)/18:0/26:1(9Z)); enzyme: Cardiolipin synthase (CRD1)
5. CL(12:0/14:1(9Z)/18:0/26:1(9Z)) => 1-MLCL(0:0/12:0/14:1(9Z)/18:0); enzyme: Cld1p (N1P9W4)
6. 2-MLCL(12:0/14:1(9Z)/18:0/0:0) => CL(12:0/14:1(9Z)/18:0/26:1(9Z)); enzyme: Taz1p (N1NWI7)

Pathway: Cardiolipin Biosynthesis CL(12:0/14:1(9Z)/18:0/26:1(9Z)) (PW006710)